Homo sapiens (matthiaskoenig/sbmlutils): Diacylglycerol Synthesis
Organism: Homo sapiens
17 reactions and 12 genes.

- Glycerol 3-phosphate + Palmitoyl-CoA (n-C16:0CoA) → Lysophosphatidic acid (homo sapiens, C16:0) + CoA in the cytosol. Glycerol-3-phosphate acyltransferase (C16:0), encoded by Gpam_AT1.
- Lysophosphatidic acid (homo sapiens, C16:0) + Palmitoyl-CoA (n-C16:0CoA) → CoA + Pa hs 16 0 16 0 in the cytosol. 1-acylglycerol-3-phosphate O-acyltransferase 1 (C16:0, C16:0), encoded by Agpat2_AT1 or Agpat6_AT1 or Agpat5_AT1 or Agpat3_AT2 or Agpat3_AT1 or Agpat1_AT1 or Agpat4_AT1.
- H2O + Pa hs 16 0 16 0 → Dag hs 16 0 16 0 + Phosphate in the cytosol. PPAP 16 0 16 0, encoded by Ppap2a_AT1 or Ppap2c_AT1 or Ppap2b_AT1 or Ppap2a_AT2.
- Lysophosphatidic acid (homo sapiens, C16:0) + Octadecenoyl-CoA (n-C18:1CoA) → CoA + Pa hs 16 0 18 1 in the cytosol. 1-acylglycerol-3-phosphate O-acyltransferase 1 (C16:0, C18:1), encoded by Agpat2_AT1 or Agpat6_AT1 or Agpat5_AT1 or Agpat3_AT2 or Agpat3_AT1 or Agpat1_AT1 or Agpat4_AT1.
- H2O + Pa hs 16 0 18 1 → Diacylglycerol (homo sapiens, C16:0, C18:1) cytosol + Phosphate in the cytosol. PPAP 16 0 18 1, encoded by Ppap2a_AT1 or Ppap2c_AT1 or Ppap2b_AT1 or Ppap2a_AT2.
- Lysophosphatidic acid (homo sapiens, C16:0) + Lnlccoa c → CoA + Pa hs 16 0 18 2 in the cytosol. 1-acylglycerol-3-phosphate O-acyltransferase 1 (C16:0, C18:2), encoded by Agpat2_AT1 or Agpat6_AT1 or Agpat5_AT1 or Agpat3_AT2 or Agpat3_AT1 or Agpat1_AT1 or Agpat4_AT1.
- H2O + Pa hs 16 0 18 2 → Dag hs 16 0 18 2 + Phosphate in the cytosol. PPAP 16 0 18 2, encoded by Ppap2a_AT1 or Ppap2c_AT1 or Ppap2b_AT1 or Ppap2a_AT2.
- Glycerol 3-phosphate + Octadecenoyl-CoA (n-C18:1CoA) → Lysophosphatidic acid (homo sapiens, C18:1) + CoA in the cytosol. Glycerol-3-phosphate acyltransferase (C18:1), encoded by Gpam_AT1.
- Lysophosphatidic acid (homo sapiens, C18:1) + Octadecenoyl-CoA (n-C18:1CoA) → CoA + Pa hs 18 1 18 1 in the cytosol. 1-acylglycerol-3-phosphate O-acyltransferase 1 (C18:1,C18:1), encoded by Agpat2_AT1 or Agpat6_AT1 or Agpat5_AT1 or Agpat3_AT2 or Agpat3_AT1 or Agpat1_AT1 or Agpat4_AT1.
- H2O + Pa hs 18 1 18 1 → Dag hs 18 1 18 1 + Phosphate in the cytosol. PPAP 18 1 18 1, encoded by Ppap2a_AT1 or Ppap2c_AT1 or Ppap2b_AT1 or Ppap2a_AT2.
- Lysophosphatidic acid (homo sapiens, C18:1) + Lnlccoa c → CoA + Pa hs 18 1 18 2 in the cytosol. 1-acylglycerol-3-phosphate O-acyltransferase 1 (C18:1,C18:2), encoded by Agpat2_AT1 or Agpat6_AT1 or Agpat5_AT1 or Agpat3_AT2 or Agpat3_AT1 or Agpat1_AT1 or Agpat4_AT1.
- H2O + Pa hs 18 1 18 2 → Dag hs 18 1 18 2 + Phosphate in the cytosol. PPAP 18 1 18 2, encoded by Ppap2a_AT1 or Ppap2c_AT1 or Ppap2b_AT1 or Ppap2a_AT2.
- Glycerol 3-phosphate + Lnlccoa c → Lysophosphatidic acid (homo sapiens, C18:2) + CoA in the cytosol. Glycerol-3-phosphate acyltransferase (C18:2), encoded by Gpam_AT1.
- Lysophosphatidic acid (homo sapiens, C18:2) + Palmitoyl-CoA (n-C16:0CoA) → CoA + Phosphatidic acid (homo sapiens, C18:2, C16:0) in the cytosol. 1-acylglycerol-3-phosphate O-acyltransferase 1 (C18:2,C16:0), encoded by Agpat2_AT1 or Agpat6_AT1 or Agpat5_AT1 or Agpat3_AT2 or Agpat3_AT1 or Agpat1_AT1 or Agpat4_AT1.
- H2O + Phosphatidic acid (homo sapiens, C18:2, C16:0) → Diacylglycerol (homo sapiens, C18:2, C16:0) + Phosphate in the cytosol. Phosphatidic acid phosphatase (C18:2, C16:0), encoded by Ppap2a_AT1 or Ppap2c_AT1 or Ppap2b_AT1 or Ppap2a_AT2.
- Lysophosphatidic acid (homo sapiens, C18:2) + Octadecenoyl-CoA (n-C18:1CoA) → CoA + Phosphatidic acid (homo sapiens, C18:2, C18:1) in the cytosol. 1-acylglycerol-3-phosphate O-acyltransferase 1 (C18:2,C18:1), encoded by Agpat2_AT1 or Agpat6_AT1 or Agpat5_AT1 or Agpat3_AT2 or Agpat3_AT1 or Agpat1_AT1 or Agpat4_AT1.
- H2O + Phosphatidic acid (homo sapiens, C18:2, C18:1) → Diacylglycerol (homo sapiens, C18:2, C18:1) + Phosphate in the cytosol. Phosphatidic acid phosphatase (C18:2, C18:1), encoded by Ppap2a_AT1 or Ppap2c_AT1 or Ppap2b_AT1 or Ppap2a_AT2.

Genes: Agpat2_AT1, Agpat6_AT1, Agpat5_AT1, Agpat3_AT2, Agpat3_AT1, Agpat1_AT1, Agpat4_AT1, Gpam_AT1, Ppap2a_AT1, Ppap2c_AT1, Ppap2b_AT1, Ppap2a_AT2